A KEGG organism pathway
Organism: Lysinibacillus sp. PLM2 (Prokaryotes > Bacteria > Bacilli > Lysinibacillus)
Derived from the reference map by orthology, which does not show that the pathway is active here.

Reactions
  Propanoyl-CoA <=> Propenoyl-CoA. Electron-transferring flavoprotein + Propanoyl-CoA <=> Reduced electron-transferring flavoprotein + Propenoyl-CoA (R04432, EC 1.3.8.1). Catalysed by butyryl-CoA dehydrogenase: MTP04_07210.
  3-Oxopropanoate => Acetyl-CoA. 3-Oxopropanoate + CoA + NAD+ <=> Acetyl-CoA + CO2 + NADH + H+ (R00705, EC 1.2.1.18, 1.2.1.27). Catalysed by malonate-semialdehyde dehydrogenase (acetylating) / methylmalonate-semialdehyde dehydrogenase: iolA2_1 (MTP04_29600), iolA2_2 (MTP04_36640).
  3-Oxopropanoate => Acetyl-CoA. 3-Oxopropanoate + CoA + NADP+ <=> Acetyl-CoA + CO2 + NADPH + H+ (R00706, EC 1.2.1.18). Catalysed by malonate-semialdehyde dehydrogenase (acetylating) / methylmalonate-semialdehyde dehydrogenase: iolA2_1, iolA2_2.
  beta-Alanine => Pantothenate. ATP + (R)-Pantoate + beta-Alanine <=> AMP + Diphosphate + Pantothenate (R02473, EC 6.3.2.1). Catalysed by pantoate--beta-alanine ligase: panC (MTP04_15440).
  L-Aspartate => beta-Alanine. L-Aspartate <=> beta-Alanine + CO2 (R00489, EC 4.1.1.11). Catalysed by aspartate 1-decarboxylase: panD (MTP04_15450).
  3-Aminopropanal => beta-Alanine. 3-Aminopropanal + NAD+ + H2O <=> beta-Alanine + NADH + H+ (R00904, EC 1.2.1.3). Catalysed by aldehyde dehydrogenase (NAD+): MTP04_08020.
  4-Aminobutyraldehyde => 4-Aminobutanoate. 4-Aminobutyraldehyde + NAD+ + H2O <=> 4-Aminobutanoate + NADH + H+ (R02549, EC 1.2.1.3). Catalysed by aldehyde dehydrogenase (NAD+): MTP04_08020.

This pathway is beta-Alanine metabolism - Lysinibacillus sp. PLM2.
KEGG pathway lyp00410
Class: Metabolism > Metabolism of other amino acids
